gapfilled_cpd00001_c0 (C-CoMP-STC/GEM-mit1002), a genome-scale metabolic model of an organism or community that the file does not name: subsystems with one or two reactions
The model file names no subsystems; reactions are grouped by the subsystem or pathway that their identifiers have in BiGG, VMH, KEGG or MetaCyc, so a group may be only a fragment of its pathway.

- H2O + Isochorismate -> Pyruvate + 2,3-Dihydroxy-2,3-dihydrobenzoate in the cytosol. Isochorismate pyruvate-hydrolase (EC 3.3.2.1), encoded by 2469 or 2468.
Subsystem: Biosynthesis of siderophore group nonribosomal peptides

- Glycerol-3-phosphate + Ubiquinone-8 -> Glycerone-phosphate + Ubiquinol-8 in the cytosol. sn-glycerol 3-phosphate:ubiquinone-8 oxidoreductase (EC 1.1.5.3, 1.1.99.5), encoded by 193.
- Glycerol-3-phosphate + 2-Demethylmenaquinone 8 -> Glycerone-phosphate + 2-Demethylmenaquinol 8 in the cytosol. anaerobic glycerol-3-phosphate dehydrogenase (EC 1.1.5.3, 1.1.99.5), encoded by 193.
Subsystem: glycerol-3-phosphate to cytochrome bo oxidase electron transfer

- D-Arabinose5-phosphate <-> D-Ribulose5-phosphate in the cytosol. D-arabinose-5-phosphate aldose-ketose-isomerase (EC 5.3.1.13), encoded by 812.
Subsystem: superpathway of (Kdo)2-lipid A biosynthesis

- H2O + PPi -> 2 Phosphate + H+ in the cytosol. diphosphate phosphohydrolase (EC 3.6.1.1), encoded by 163.
Subsystem: (aminomethyl)phosphonate degradation

- ATP + Acetate <-> ADP + Acetylphosphate in the cytosol. ATP:acetate phosphotransferase (EC 2.7.2.1, 2.7.2.15), encoded by 1420.
- Phosphate + Acetyl-CoA <-> CoA + Acetylphosphate in the cytosol. acetyl-CoA:phosphate acetyltransferase (EC 2.3.1.8), encoded by 1421.
Subsystem: Taurine and hypotaurine metabolism

- NAD + 2-Deoxy-D-gluconate <-> NADH + H+ + 3-Dehydro-2-deoxy-D-gluconate in the cytosol. 2-deoxy-D-gluconate 3-dehydrogenase (EC 1.1.1.125), encoded by 3196 or 2340.
Subsystem: 2-deoxy-D-glucose 6-phosphate degradation

- H2O + Lauroyl-CoA -> CoA + H+ + ddca in the cytosol. lauroyl-CoA hydrolase (EC 3.1.2.2), encoded by 1938.
Subsystem: sporopollenin precursors biosynthesis

- L-Glutamate + L-3-Cyanoalanine <-> H2O + gamma-Glutamyl-beta-cyanoalanine in the cytosol. (5-Glutamyl)-peptide:amino-acid 5-glutamyltransferase (EC 2.3.2.2), encoded by 521 or 1529 or 2173 or 402.
Subsystem: Cyanoamino acid metabolism

- Pyruvate + L-Aspartate4-semialdehyde -> 2 H2O + H+ + Dihydrodipicolinate in the cytosol. L-Aspartate-4-semialdehyde hydro-lyase (adding pyruvate and cyclizing) (EC 4.2.1.52), encoded by 2122.
Subsystem: L-lysine biosynthesis I

- Glycerol [cytosol] <-> Glycerol [extracellular]. glycerol transport in/out via diffusion reversible, encoded by 3158.
Subsystem: glycerol degradation I

- Glycerol-3-phosphate + strcoa -> CoA + 1-octadecanoyl-sn-glycerol 3-phosphate in the cytosol. acyl-CoA:sn-glycerol-3-phosphate 1-O-acyltransferase (EC 2.3.1.15), encoded by 3918.
Subsystem: superpathway of phospholipid biosynthesis I (bacteria)

- H2O + Benzamide -> NH3 + Benzoate in the cytosol. Acylamide aminohydrolase (EC 3.5.1.4), encoded by 3639.
- H2O + 4-Nitrophenyl phosphate -> Phosphate + PNP in the cytosol. 4-Nitrophenyl phosphate phosphohydrolase (EC 3.1.3.1, 3.1.3.2, 3.1.3.41), encoded by 2338 or 2948 or 2731.
Subsystem: Aminobenzoate degradation

- D-Glucose [extracellular] + H+ [extracellular] <-> D-Glucose [cytosol] + H+ [cytosol]. D-glucose transport in via proton symport, encoded by 3049.
Subsystem: 1,3-propanediol biosynthesis (engineered)

- NADPH + Acrylyl-CoA <-> NADP + Propionyl-CoA in the cytosol. propanoyl-CoA:NADP+ 2-oxidoreductase (EC 1.3.1.-, 1.3.1.84), encoded by 2424.
- Fumarate + FADH2 -> FAD + Succinate + H+ in the cytosol. Succinate:(acceptor) oxidoreductase (EC 1.3.99.1), encoded by 1866 or 1865.
Subsystem: Carbon fixation pathways in prokaryotes

- O2 + H2O2 -> 2 H+ + 2 O2- in the cytosol. Superoxide:superoxide oxidoreductase (EC 1.15.1.1), encoded by 2966 or 1199.
Subsystem: superoxide radicals degradation

- ATP + H2CO3 + Geranoyl-CoA -> ADP + Phosphate + H+ + Isohexenyl-glutaconyl-CoA in the cytosol. Geranoyl-CoA:carbon-dioxide ligase (ADP-forming) (EC 6.4.1.5), encoded by 753.
- 3-Hydroxy-3-(4-methylpent-3-en-1-yl)glutaryl-CoA <-> Acetate + 7-Methyl-3-oxo-6-octenoyl-CoA in the cytosol. 3-hydroxy-3-(4-methylpent-3-en-1-yl)glutaryl-CoA acetate-lyase (7-methyl-3-oxooct-6-enoyl-CoA-forming) (EC 4.1.3.26, 4.1.3.4), encoded by 1601.
Subsystem: Geraniol degradation

- ATP + L-Proline + tRNA(Pro) -> PPi + AMP + 2 H+ + L-Prolyl-tRNA(Pro) in the cytosol. L-Proline:tRNA(Pro) ligase (AMP-forming) (EC 6.1.1.15), encoded by 2674.
Subsystem: Aminoacyl-tRNA biosynthesis

- Isopentenyldiphosphate + Farnesyldiphosphate -> PPi + H+ + trans,trans,cis-Geranylgeranyl diphosphate in the cytosol. Farnesyl diphosphate:Isopentenyl diphosphate farnesyl cistransferase (EC 2.5.1.-), encoded by 982.
Subsystem: rubber biosynthesis

- Phosphoenolpyruvate + Glycerone <-> Pyruvate + Glycerone-phosphate in the cytosol. Phosphoenolpyruvate:glycerone phosphotransferase (EC 2.7.1.121), encoded by 803.
Subsystem: glycerol degradation V

- ATP + L-Alanine + UDP-MurNAc -> ADP + Phosphate + H+ + UDP-N-acetylmuramoyl-L-alanine in the cytosol. UDP-N-acetylmuramate:L-alanine ligase (ADP-forming) (EC 6.3.2.8), encoded by 2921.
- ATP + D-Glutamate + UDP-N-acetylmuramoyl-L-alanine -> ADP + Phosphate + H+ + UDP-N-acetylmuramoyl-L-alanyl-D-glutamate in the cytosol. UDP-N-acetylmuramoyl-L-alanine:D-glutamate ligase(ADP-forming) (EC 6.3.2.9), encoded by 2924.
Subsystem: D-Glutamine and D-glutamate metabolism

- NADP + S-(Hydroxymethyl)glutathione <-> NADPH + H+ + S-Formylglutathione in the cytosol. S-(hydroxymethyl)glutathione:NADP+ oxidoreductase (EC 1.1.1.284), encoded by 2985.
Subsystem: formaldehyde oxidation II (glutathione-dependent)

- NAD + 6-Phospho-D-gluconate -> NADH + CO2 + D-Ribulose5-phosphate in the cytosol. rxn11040 (EC 1.1.1.343, 1.1.1.44), encoded by 2314.
Subsystem: heterolactic fermentation

- ADP [cytosol] + Phosphate [cytosol] + 4 H+ [extracellular] <-> H2O [cytosol] + ATP [cytosol] + 3 H+ [cytosol]. F(1)-ATPase (EC 3.6.3.14, 7.1.2.2), encoded by 3996 or 3997 or 3998 or (3995 and 3992 and 3999 and 3993 and 3991 and 3994).
Subsystem: ATP biosynthesis

- S-Adenosyl-L-methionine + UroporphyrinogenIII <-> S-Adenosyl-homocysteine + H+ + Precorrin 1 in the cytosol. S-adenosyl-L-methionine:uroporphyrinogen-III C-methyltransferase (EC 2.1.1.107), encoded by 645 or 682.
- S-Adenosyl-L-methionine + Precorrin 1 <-> S-Adenosyl-homocysteine + Precorrin 2 in the cytosol. S-adenosyl-L-methionine:precorrin-1 C-methyltransferase (EC 2.1.1.107), encoded by 645 or 682.
Subsystem: adenosylcobalamin biosynthesis II (aerobic)

- D-Lactate + Ubiquinone-8 -> Pyruvate + Ubiquinol-8 in the cytosol. D-lactate dehydrogenase (EC 1.1.-.-, 1.1.2.4, 1.1.5.-), encoded by 3222 or 1895 or 2582.
Subsystem: superpathway of methylglyoxal degradation

- NADH + H+ + Ubiquinone-8 -> NAD + Ubiquinol-8 in the cytosol. dihydronicotinamide adenine dinucleotide-coenzyme Q reductase (EC 1.6.5.2, 1.6.5.3, 1.6.5.9), encoded by 1625 or 3770 or 2250 or 3764.
- Succinate + Ubiquinone-8 <-> Fumarate + Ubiquinol-8 in the cytosol. fumarate reductase complex (i.e. FRD, involved in anaerobic respiration, repressed in aerobic respiration) (EC 1.3.5.1, 1.3.99.1), encoded by (1866 and 1865) or 1868 or 1867.
Subsystem: aerobic respiration I (cytochrome c)

- H2O + strcoa -> CoA + H+ + ocdca in the cytosol. Stearoyl-CoA hydrolase (EC 3.1.2.2), encoded by 1938.
Subsystem: Biosynthesis of unsaturated fatty acids

- Isopentenyldiphosphate + Geranylgeranyl diphosphate -> PPi + H+ + pendp in the cytosol. geranylgeranyl-diphosphate:isopentenyl-diphosphate transtransferase (EC 2.5.1.81), encoded by 559.
Subsystem: ophiobolin F biosynthesis

- UDP-N-acetylglucosamine + Undecaprenylphosphate <-> UMP + Undecaprenyl diphospho N-acetyl-glucosamine in the cytosol. UDP-N-acetyl-D-glucosamine:undecaprenyl-phosphate N-acetyl-D-glucosamine phosphotransferase (EC 2.7.8.33), encoded by 953.
Subsystem: enterobacterial common antigen biosynthesis

- NADP + Hg <-> NADPH + H+ + Hg2+ in the cytosol. Hg:NADP+ oxidoreductase (EC 1.16.1.1), encoded by 1976.
Subsystem: phenylmercury acetate degradation

- ATP + CoA + ocdca -> PPi + AMP + H+ + strcoa in the cytosol. acyl-coenzyme A ligase (EC 6.2.1.3), encoded by 2502 or 3251 or 2279 or 2454 or 744 or 2455 or 781.
- ATP + CoA + Myristic acid -> PPi + AMP + H+ + Myristoyl-CoA in the cytosol. acyl-coenzyme A ligase (EC 6.2.1.3), encoded by 2502 or 3251 or 2279 or 2454 or 744 or 2455 or 781.
Subsystem: long-chain fatty acid activation

- FADH2 + Methacrylyl-CoA -> FAD + H+ + Isobutyryl-CoA in the cytosol. isobutyryl-CoA dehydrogenase (EC 1.3.8.-), encoded by 1899.
Subsystem: L-valine degradation I

- H2O + Acrylamide -> NH3 + Acrylate in the cytosol. AMID5 (EC 3.5.1.4), encoded by 3639.
Subsystem: Styrene degradation

- S-Dihydroorotate + Ubiquinone-8 -> Orotate + Ubiquinol-8 in the cytosol. (S)-dihydroorotate:quinone oxidoreductase (EC 1.3.3.1, 1.3.5.2), encoded by 1954.
Subsystem: superpathway of histidine, purine, and pyrimidine biosynthesis

- ATP + Decanoate + ACP -> PPi + AMP + H+ + Decanoyl-ACP in the cytosol. acyl-[acyl-carrier-protein] synthetase  (n-C10:0) (EC 6.2.1.20), encoded by 1665.
Subsystem: 9-decynoate biosynthesis

- ATP + Sedoheptulose7-phosphate -> ADP + H+ + Sedoheptulose 1,7-bisphosphate in the cytosol. ATP:Sedoheptulose 7-phosphate 1-phosphotransferase (EC 2.7.1.11), encoded by 1912.
Subsystem: sedoheptulose bisphosphate bypass

- NADP + D-glucose-6-phosphate <-> NADPH + H+ + 6-phospho-D-glucono-1-5-lactone in the cytosol. D-glucose-6-phosphate:NADP+ 1-oxidoreductase (EC 1.1.1.363, 1.1.1.49), encoded by 2324.
Subsystem: pentose phosphate pathway (oxidative branch) I

- ATP + CoA + Propionate -> PPi + AMP + H+ + Propionyl-CoA in the cytosol. Propanoate:CoA ligase (AMP-forming) (EC 6.2.1.1, 6.2.1.17), encoded by 1410.
Subsystem: beta-alanine biosynthesis II

- alpha-L-Rhamnose <-> beta-L-Rhamnose in the cytosol. RXN0-5306 (EC 5.1.3.-, 5.1.3.32), encoded by 3202.
Subsystem: superpathway of fucose and rhamnose degradation

- 2 H+ + 4-Amino-2-methyl-5-diphosphomethylpyrimidine + (2R,5Z)-4-methyl-5-[2-(phosphonatooxy)ethylidene]-2,5-dihydro-1,3-thiazole-2-carboxylate -> CO2 + PPi + Thiamine phosphate in the cytosol. thiamin phosphate synthase (EC 2.5.1.3), encoded by 91.
Subsystem: thiamine diphosphate biosynthesis I (E. coli)

- PPi + Adenylated-ThiS-Proteins -> ATP + C-terminal Gly-Gly residue in the cytosol. ATP:[ThiS] adenylyltransferase (EC 2.7.7.73, 2.7.7.M15), encoded by 90.
- 2 H2O + H+ + (2R,5Z)-4-methyl-5-[2-(phosphonatooxy)ethylidene]-2,5-dihydro-1,3-thiazole-2-carboxylate + C-terminal Gly-Gly residue -> 1-deoxy-D-xylulose5-phosphate + Iminoglycine + C-terminal Gly-NH-CH(2)-C(O)SH residue in the cytosol. thiazole synthase (EC 2.8.1.10), encoded by 88.
Subsystem: thiazole biosynthesis II (aerobic bacteria)

- H+ + Molybdopterin + Mo-molybdopterin <-> H2O + bis(molybdenum cofactor) in the cytosol. rxn41683_c0, encoded by 1642.
- 2 GTP + bis(molybdenum cofactor) <-> 2 PPi + bis(guanylyl molybdopterin) cofactor in the cytosol. rxn44539_c0 (EC 2.7.7.77), encoded by 1642.
Subsystem: bis(guanylyl molybdenum cofactor) biosynthesis

- CTP + Mo-molybdopterin <-> PPi + MCD in the cytosol. molybdenum cofactor cytidylyltransferase (EC 2.7.7.76), encoded by 2149.
Subsystem: cytidylyl molybdenum cofactor biosynthesis

- FMNH2 + DMAP <-> Phosphate + 3,3,4,5-tetramethyl-7-[(2S,3S,4R)-2,3,4-trihydroxy-5-(phosphonatooxy)pentyl]-2,3-dihydro-1H,7H-naphtho[1,8-fg]pteridine-9,11(8H,10H)-dione in the cytosol. rxn46694_c0 (EC 2.5.1.129), encoded by 160.
Subsystem: prenylated FMNH2 biosynthesis

- L-Lysine + 8-Amino-7-oxononanoate <-> 7-8-Diaminononanoate + Allysine in the cytosol. L-lysine:8-amino-7-oxononanoate aminotransferase (EC 2.6.1.105), encoded by 1334.
Subsystem: biotin biosynthesis II

- NADPH + S-Adenosyl-L-methionine + L-Tyrosine <-> NADP + L-Methionine + p-Cresol + 5'-Deoxyadenosine + Iminoglycine in the cytosol. rxn42709_c0 (EC 4.1.99.19), encoded by 87.
Subsystem: thiazole biosynthesis I (facultative anaerobic bacteria)

- GTP + Mo-molybdopterin <-> PPi + MGD in the cytosol. MobA (EC 2.7.7.77), encoded by 1642.
Subsystem: guanylyl molybdenum cofactor biosynthesis

- NAD + CoA + Pyruvate -> NADH + CO2 + Acetyl-CoA in the cytosol. pyruvate:NAD+ 2-oxidoreductase (CoA-acetylating) (EC 1.2.1.-, 1.2.1.M10, 1.2.4.1), encoded by 2898 or 2899 or 2900.
Subsystem: pyruvate fermentation to acetate and lactate I

- H2O + 1-Hydroxy-2-methyl-2-butenyl 4-diphosphate + Oxidized-flavodoxins <-> 2 H+ + 2-C-methyl-D-erythritol2-4-cyclodiphosphate + Reduced-flavodoxins in the cytosol. rxn43581_c0 (EC 1.17.7.3), encoded by 2690.
Subsystem: methylerythritol phosphate pathway I

- Octanoyl-ACP + Gcv-H <-> H+ + ACP + N(6)-octanoyl-L-lysine residue in the cytosol. octanoyl:GcvH transferase (EC 2.3.1.181), encoded by 1769.
Subsystem: lipoate biosynthesis and incorporation III (Bacillus)

- Phosphate + Maltotetraose -> Glucose-1-phosphate + Amylotriose in the cytosol. maltodextrin phosphorylase (EC 2.4.1.1), encoded by 1473.
Subsystem: glycogen degradation I

- H2O2 + 2-Oxo-6-aminocaproate -> H2O + CO2 + 5-Aminopentanoate in the cytosol. RXN-8243, no gene assigned.
Subsystem: L-lysine degradation VII

- H2O + NAD + L-Lysine <-> NADH + NH3 + H+ + Allysine in the cytosol. L-Lysine:NAD+ 6-oxidoreductase (deaminating) (EC 1.4.1.18), no gene assigned.
Subsystem: Tropane, piperidine and pyridine alkaloid biosynthesis

- H2O + N-Formimino-L-glutamate <-> NH3 + N-formyl-L-glutamate in the cytosol. N-formimidoyl-L-glutamate iminohydrolase (EC 3.5.3.13), no gene assigned.
- H2O + N-formyl-L-glutamate <-> L-Glutamate + Formate in the cytosol. beta-citryl-L-glutamate hydrolase (EC 3.5.1.68), no gene assigned.
Subsystem: L-histidine degradation II

- H2O + NAD + Benzaldehyde <-> NADH + 2 H+ + Benzoate in the cytosol. Benzaldehyde:NAD+ oxidoreductase (EC 1.2.1.28, 1.2.1.29), no gene assigned.
Subsystem: Toluene degradation

- Phosphate + Thymidine <-> Thymine + deoxyribose 1-phosphate in the cytosol. thymidine-orthophosphate deoxyribosyltransferase (EC 2.4.2.4), no gene assigned.
Subsystem: pyrimidine deoxyribonucleosides degradation

- Muconolactone <-> 3-oxoadipate-enol-lactone in the cytosol. 5-oxo-2,5-dihydrofuran-2-acetate delta3-delat2-isomerase (EC 5.3.3.4), no gene assigned.
- Muconolactone <-> H+ + cis,cis-Muconate in the cytosol. 2,5-Dihydro-5-oxofuran-2-acetate lyase (decyclizing) (EC 5.5.1.1), no gene assigned.
Subsystem: catechol degradation to beta-ketoadipate

- H2O + O2 + gamma-glutamyl-putrescine <-> NH3 + H2O2 + gamma-glutamyl-gamma-butyraldehyde in the cytosol. gamma glutamyl putrescine oxidase, no gene assigned.
Subsystem: superpathway of L-arginine, putrescine, and 4-aminobutanoate degradation

- NADP + 2-keto-3-deoxygluconate <-> NADPH + H+ + (4S,5S)-4,5-Dihydroxy-2,6-dioxohexanoate in the cytosol. 2-Dehydro-3-deoxy-D-gluconate:NADP+ 6-oxidoreductase (EC 1.1.1.126), no gene assigned.
Subsystem: alginate degradation

- Succinate + Propionyl-CoA <-> Succinyl-CoA + Propionate in the cytosol. Propanoyl-CoA: succinate CoA-transferase (EC 2.8.3.-), no gene assigned.
Subsystem: pyruvate fermentation to propanoate I

- H2O + D-Xylono-1,4-lactone <-> H+ + (2R,3S,4R)-2,3,4,5-tetrahydroxypentanoate in the cytosol. xylono-1,4-lactonase (EC 3.1.1.68), no gene assigned.
Subsystem: superpathway of pentose and pentitol degradation